Phenylalanine, tyrosine and tryptophan biosynthesis in Clostridium novyi NT
Subsystem of KBase model GCF_000014125.1, a genome-scale metabolic model of Clostridium novyi NT. It holds 17 reactions and 11 genes.
The model file names no subsystems; reactions are grouped by the subsystem or pathway that their identifiers have in BiGG, VMH, KEGG or MetaCyc, so a group may be only a fragment of its pathway.

- ATP + Shikimate <=> ADP + H+ + 3-phosphoshikimate in the cytosol. ATP:shikimate 3-phosphotransferase (EC 2.7.1.71), encoded by NT01CX_RS10715.
- Phosphoenolpyruvate + 3-phosphoshikimate <=> Phosphate + 5-O--1-Carboxyvinyl-3-phosphoshikimate in the cytosol. Phosphoenolpyruvate:3-phosphoshikimate 5-O-(1-carboxyvinyl)-transferase (EC 2.5.1.19), encoded by aroA [NT01CX_RS10735].
- 5-O--1-Carboxyvinyl-3-phosphoshikimate => Phosphate + Chorismate in the cytosol. 5-O-(1-Carboxyvinyl)-3-phosphoshikimate phosphate-lyase (chorismate-forming) (EC 4.2.3.5), encoded by aroC [NT01CX_RS10730].
- Chorismate => Prephenate in the cytosol. Chorismate pyruvatemutase (EC 5.4.99.5), no gene assigned.
- NAD + Prephenate => NADH + CO2 + p-hydroxyphenylpyruvate in the cytosol. Prephenate:NAD+ oxidoreductase(decarboxylating) (EC 1.3.1.12), encoded by NT01CX_RS10745.
- NADP + Prephenate => NADPH + CO2 + p-hydroxyphenylpyruvate in the cytosol. Prephenate:NADP+ oxidoreductase(decarboxylating) (EC 1.3.1.13), encoded by NT01CX_RS10745.
- H+ + Prephenate => H2O + CO2 + Phenylpyruvate in the cytosol. prephenate hydro-lyase (decarboxylating; phenylpyruvate-forming) (EC 4.2.1.51, 4.2.1.91), encoded by NT01CX_RS12000 and NT01CX_RS12005.
- NH3 + Chorismate => H2O + Pyruvate + H+ + Anthranilate in the cytosol. chorismate pyruvate-lyase (amino-accepting; anthranilate-forming) (EC 4.1.3.27), no gene assigned.
- Anthranilate + PRPP => PPi + H+ + N-5-phosphoribosyl-anthranilate in the cytosol. N-(5-Phospho-D-ribosyl)anthranilate:pyrophosphate phosphoribosyl-transferase (EC 2.4.2.18), no gene assigned.
- N-5-phosphoribosyl-anthranilate => 1-(2-carboxyphenylamino)-1-deoxyribulose 5-phosphate in the cytosol. N-(5-Phospho-beta-D-ribosyl)anthranilate ketol-isomerase (EC 5.3.1.24), no gene assigned.
- H+ + 1-(2-carboxyphenylamino)-1-deoxyribulose 5-phosphate => H2O + CO2 + Indoleglycerol phosphate in the cytosol. 1-(2-Carboxyphenylamino)-1-deoxy-D-ribulose-5-phosphate carboxy-lyase(cyclizing) (EC 4.1.1.48), no gene assigned.
- Indoleglycerol phosphate <=> Glyceraldehyde3-phosphate + indol in the cytosol. (1S,2R)-1-C-(indol-3-yl)glycerol 3-phosphate D-glyceraldehyde-3-phosphate-lyase (EC 4.1.2.8, 4.2.1.20), encoded by trpB [NT01CX_RS02355].
- L-Serine + indol => H2O + L-Tryptophan in the cytosol. L-serine hydro-lyase (adding indole; L-tryptophan-forming) (EC 4.2.1.122, 4.2.1.20), encoded by trpB [NT01CX_RS02355].
- NADP + Shikimate <=> NADPH + H+ + 3-Dehydroshikimate in the cytosol. Shikimate:NADP+ 3-oxidoreductase (EC 1.1.1.25, 1.1.1.282), encoded by aroE [NT01CX_RS10720].
- H2O + Phosphoenolpyruvate + D-Erythrose4-phosphate => Phosphate + DAHP in the cytosol. Phosphoenolpyruvate:D-erythrose-4-phosphate C-(1-carboxyvinyl)transferase (phosphate hydrolysing, 2-carboxy-2-oxoethyl-forming) (EC 2.5.1.54, 4.1.2.15), encoded by aroF [NT01CX_RS10750].
- DAHP => Phosphate + 5-Dehydroquinate in the cytosol. 2-Dehydro-3-deoxy-D-arabino-heptonate 7-phosphate phosphate-lyase (cyclyzing) (EC 4.2.3.4), encoded by aroB [NT01CX_RS10740].
- 5-Dehydroquinate => H2O + 3-Dehydroshikimate in the cytosol. 3-Dehydroquinate hydro-lyase (EC 4.2.1.10), encoded by aroD [NT01CX_RS02225].

Genes: trpB, NT01CX_RS10715, NT01CX_RS10745, aroB, aroE, NT01CX_RS12000, NT01CX_RS12005, aroC, aroA, aroD, aroF